L-leucine degradation V (oxidative Stickland reaction) in an organism or community that the file does not name
Subsystem of SGB_006 (petemeng/metagenomics-best-practices), a genome-scale metabolic model of an organism or community that the file does not name. It holds 3 reactions and 3 genes.

reaction | equation | compartment | EC | gene rule | PMID
rxn00806_c0: L-Leucine:2-oxoglutarate aminotransferase | 2-Oxoglutarate + L-Leucine <=> L-Glutamate + 4MOP | cytosol | 2.6.1.6, 2.6.1.42 | SGB_006__k141_12760_2 or SGB_006__k141_36432_2 or SGB_006__k141_54292_2 | -
rxn00903_c0: L-Valine:2-oxoglutarate aminotransferase | 2-Oxoglutarate + L-Valine <=> L-Glutamate + 3-Methyl-2-oxobutanoate | cytosol | 2.6.1.6, 2.6.1.42 | SGB_006__k141_12760_2 or SGB_006__k141_36432_2 or SGB_006__k141_54292_2 | -
rxn01575_c0: L-Isoleucine:2-oxoglutarate aminotransferase | 2-Oxoglutarate + L-Isoleucine <=> L-Glutamate + 3MOP | cytosol | 2.6.1.6, 2.6.1.42 | SGB_006__k141_12760_2 or SGB_006__k141_36432_2 or SGB_006__k141_54292_2 | -

Genes: SGB_006__k141_12760_2, SGB_006__k141_36432_2, SGB_006__k141_54292_2